BiGGr 562_53992: Nucleotide Metabolism
Organism: Escherichia coli (genome 562.53992)
9 reactions and 9 genes.
The model file names no subsystems; reactions are grouped by the subsystem or pathway that their identifiers have in BiGG, VMH, KEGG or MetaCyc, so a group may be only a fragment of its pathway.

- cytidine + GTP(4-) => cytidine 5'-monophosphate(2-) + GDP(3-) + hydron in the cytosol. cytidine kinase (GTP), encoded by MKKCJAIF_05433.
- 2'-deoxyuridine + hydrogenphosphate <=> 2-deoxy-alpha-D-ribose 1-phosphate(2-) + uracil in the cytosol. deoxyuridine phosphorylase, encoded by MKKCJAIF_02610 or MKKCJAIF_02612.
- 2'-deoxyadenosine + hydrogenphosphate <=> 2-deoxy-alpha-D-ribose 1-phosphate(2-) + adenine in the cytosol. purine-nucleoside phosphorylase (Deoxyadenosine), encoded by MKKCJAIF_02612.
- ATP(4-) + uridine => ADP(3-) + hydron + uridine 5'-monophosphate(2-) in the cytosol. uridine kinase (ATP:Uridine), encoded by MKKCJAIF_05433.
- GTP(4-) + water => guanosine 5'-monophosphate(2-) + hydron + diphosphate(3-) in the cytosol. Nucleoside triphosphate pyrophosphorylase (gtp), encoded by MKKCJAIF_02731 or MKKCJAIF_00888.
- ADP-D-ribose(2-) + water => adenosine 5'-monophosphate(2-) + 2 hydron + D-ribofuranose 5-phosphate(2-) in the cytosol. ADPribose diphosphatase, encoded by MKKCJAIF_01500 or MKKCJAIF_01166.
- water + ITP(4-) => hydron + IMP(2-) + diphosphate(3-) in the cytosol. Nucleoside triphosphate pyrophosphorylase (itp), encoded by MKKCJAIF_01084.
- water + XTP(4-) => hydron + diphosphate(3-) + 5'-xanthylate(2-) in the cytosol. Nucleoside triphosphate pyrophosphorylase (xtp), encoded by MKKCJAIF_01084.
- ATP(4-) + pyridoxaminium(1+) => ADP(3-) + hydron + pyridoxamine 5'-phosphate(1-) in the cytosol. pyridoxamine kinase, encoded by MKKCJAIF_00523.

Genes: MKKCJAIF_05433, MKKCJAIF_02610, MKKCJAIF_02612, MKKCJAIF_02731, MKKCJAIF_00888, MKKCJAIF_01500, MKKCJAIF_01166, MKKCJAIF_01084, MKKCJAIF_00523